Generated by homology with MetaCyc database (JunGeng/Microbiota-D3): methylerythritol phosphate pathway I
Organism: Eggerthella lenta DSM 2243
8 reactions and 8 genes.

- D-glyceraldehyde 3-phosphate + H+ + pyruvate → CO2 + 1-deoxy-D-xylulose 5-phosphate in the system. 1-deoxy-D-xylulose-5-phosphate synthase;1-deoxy-D-xylulose 5-phosphate synthase;1-deoxyxylulose-5-phosphate synthase (EC 2.2.1.7), encoded by LUA64_RS09635 [WP_009304138.1] or dxs [WP_015761245.1].
- 2-C-methyl-D-erythritol 4-phosphate + NADP+ ⇌ 1-deoxy-D-xylulose 5-phosphate + NADPH + H+ in the system. 1-deoxy-D-xylulose 5-phosphate reductoisomerase;1-deoxy-D-ribulose 5-phosphate reductoisomerase (EC 1.1.1.267), encoded by WP_015761205.1.
- 2-C-methyl-D-erythritol 4-phosphate + CTP + H+ → 4-(cytidine 5'-diphospho)-2-C-methyl-D-erythritol + diphosphate in the system. 2-C-methyl-D-erythritol 4-phosphate cytidylyltransferase;4-diphosphocytidyl-2C-methyl-D-erythritol synthase (EC 2.7.7.60), encoded by ispD [WP_009306417.1].
- 4-(cytidine 5'-diphospho)-2-C-methyl-D-erythritol + ATP → 2-phospho-4-(cytidine 5'-diphospho)-2-C-methyl-D-erythritol + ADP + H+ in the system. 4-(cytidine 5'-diphospho)-2-C-methyl-D-erythritol kinase;4-diphosphocytidyl-2-C-methyl-D-erythritol kinase (EC 2.7.1.148), encoded by WP_009305667.1.
- 2-phospho-4-(cytidine 5'-diphospho)-2-C-methyl-D-erythritol → 2-C-methyl-D-erythritol-2,4-cyclodiphosphate + CMP in the system. 2-C-methyl-D-erythritol 2,4-cyclodiphosphate synthase;2C-methyl-D-erythritol 2,4-cyclodiphosphate synthase (EC 4.6.1.12), encoded by ispF [WP_009306416.1].
- 2-C-methyl-D-erythritol-2,4-cyclodiphosphate + Reduced-flavodoxins → (E)-4-hydroxy-3-methylbut-2-en-1-yl diphosphate + Oxidized-flavodoxins + H+ + H2O in the system. 1-hydroxy-2-methyl-2-(E)-butenyl 4-diphosphate synthase (EC 1.17.7.3), encoded by WP_009306574.1.
- (E)-4-hydroxy-3-methylbut-2-en-1-yl diphosphate + 2 H+ + 2 Reduced-ferredoxins → isopentenyl diphosphate + 2 Oxidized-ferredoxins + H2O in the system. isopentenyl-diphosphate:NAD(P)+ oxidoreductase (EC 1.17.7.4), encoded by WP_015760533.1.
- (E)-4-hydroxy-3-methylbut-2-en-1-yl diphosphate + 2 H+ + 2 Reduced-ferredoxins → dimethylallyl diphosphate + 2 Oxidized-ferredoxins + H2O in the system. dimethylallyl-diphosphate:NAD(P)+ oxidoreductase (EC 1.17.7.4), encoded by WP_015760533.1.

Genes: WP_015760533.1, WP_009306574.1, ispF, LUA64_RS09635, dxs, WP_015761205.1, ispD, WP_009305667.1